mandelate degradation I in an organism or community that the file does not name
Subsystem of GCA_900447045.1 (dienerlab/2026_strain_course), a genome-scale metabolic model of an organism or community that the file does not name. It holds 11 reactions and 1 gene.

- H2O + NAD + p-Hydroxybenzaldehyde <-> 2 H+ + NADH + 4-Hydroxybenzoate in the cytosol. 4-hydroxybenzaldehyde:NAD+ oxidoreductase (EC 1.2.1.28), encoded by UAWH01000005_1_106. KEGG R01293; MetaNetX MNXR105209.
- H2O + NADP + p-Hydroxybenzaldehyde <-> 2 H+ + NADPH + 4-Hydroxybenzoate in the cytosol. 4-Hydroxybenzaldehyde:NADP+ oxidoreductase (EC 1.2.1.96), encoded by UAWH01000005_1_106. KEGG R01294; MetaNetX MNXR106904.
- H2O + NAD + Benzaldehyde <-> 2 H+ + NADH + Benzoate in the cytosol. Benzaldehyde:NAD+ oxidoreductase (EC 1.2.1.28), no gene assigned. KEGG R01419, R01486; MetaNetX MNXR96365.
- H2O + NADP + Benzaldehyde <-> 2 H+ + NADPH + Benzoate in the cytosol. benzaldehyde:NADP+ oxidoreductase (EC 1.2.1.7), encoded by UAWH01000005_1_106. KEGG R01420; MetaNetX MNXR106982.
- H2O + NADP + p-Tolualdehyde <-> 2 H+ + NADPH + Toluate in the cytosol. p-Methylbenzaldehyde:NADP+ oxidoreductase (EC 1.2.1.7), encoded by UAWH01000005_1_106. KEGG R05289; MetaNetX MNXR109459.
- H2O + NAD + p-Tolualdehyde <-> 2 H+ + NADH + Toluate in the cytosol. Benzaldehyde dehydrogenase (EC 1.2.1.7), encoded by UAWH01000005_1_106. MetaNetX MNXR95031.
- H2O + NADP + o-Tolualdehyde <-> 2 H+ + NADPH + o-Toluate in the cytosol. rxn03934 (EC 1.2.1.7), encoded by UAWH01000005_1_106. KEGG R05663; MetaNetX MNXR109745.
- H2O + NADP + m-Tolualdehyde <-> 2 H+ + NADPH + m-toluate in the cytosol. rxn03935 (EC 1.2.1.7), encoded by UAWH01000005_1_106. KEGG R05664; MetaNetX MNXR109746.
- H2O + NAD + m-Tolualdehyde <-> 2 H+ + NADH + m-toluate in the cytosol. Benzaldehyde dehydrogenase (EC 1.2.1.7), encoded by UAWH01000005_1_106. MetaNetX MNXR94915.
- H2O + NADP + 3-Hydroxybenzaldehyde <-> 2 H+ + NADPH + 3-Hydroxybenzoate in the cytosol. 3-hydroxybenzaldehyde:NADP+ oxidoreductase (EC 1.2.1.7), encoded by UAWH01000005_1_106. KEGG R07666; MetaNetX MNXR111261.
- H2O + NAD + 3-Hydroxybenzaldehyde <-> 2 H+ + NADH + 3-Hydroxybenzoate in the cytosol. 3-hydroxybenzaldehyde:NAD+ oxidoreductase (EC 1.2.1.28), encoded by UAWH01000005_1_106. KEGG R07667; MetaNetX MNXR111262.